pcSecPichia_NG (edkerk/pcSecYeastSpecies): Reactions with no subsystem (part 75 of 116)
Organism: Komagataella phaffii GS115
18053 reactions and 849 genes.

15272. r_PAS_chr1-1_0324_peptide_translation
   1562 H2O + 781 ATP + 781 GTP + 13 L-Tyrosyl-tRNA(Tyr) + 28 L-Alanyl-tRNA(Ala) + 12 L-Arginyl-tRNA(Arg) + 25 L-Asparaginyl-tRNA(Asn) + 3 L-Cysteinyl-tRNA(Cys) + 15 L-Glutaminyl-tRNA(Gln) + 31 Glycyl-tRNA(Gly) + 7 L-Histidyl-tRNA(His) + 34 L-Isoleucyl-tRNA(Ile) + 40 L-Leucyl-tRNA(Leu) + 24 L-Lysine-tRNA (Lys) + 7 L-Methionyl-tRNA (Met) + 17 L-Phenylalanyl-tRNA(Phe) + 9 L-Prolyl-tRNA(Pro) + 37 L-Seryl-tRNA(Ser) + 16 L-Threonyl-tRNA(Thr) + 2 L-Tryptophanyl-tRNA(Trp) + 22 L-Valyl-tRNA(Val) + 27 L-Aspartyl-tRNA(Asp) + 21 L-Glutamyl-tRNA(Glu) => 1562 H+ + 1562 Phosphate + 781 ADP + 781 GDP + 13 tRNA(Tyr) + 28 tRNA(Ala) + 12 tRNA(Arg) + 25 tRNA(Asn) + 3 tRNA(Cys) + 15 tRNA(Gln) + 31 tRNA(Gly) + 7 tRNA(His) + 34 tRNA(Ile) + 40 tRNA(Leu) + 24 tRNA(Lys) + 7 tRNA(Met) + 17 tRNA(Phe) + 9 tRNA(Pro) + 37 tRNA(Ser) + 16 tRNA(Thr) + 2 tRNA(Trp) + 22 tRNA(Val) + 27 tRNA(Asp) + 21 tRNA (Glu) + PAS_chr1-1_0324_peptide  (cytoplasm)

15273. r_PAS_chr1-1_0341_peptide_translation
   2154 H2O + 1077 ATP + 1077 GTP + 21 L-Tyrosyl-tRNA(Tyr) + 42 L-Alanyl-tRNA(Ala) + 17 L-Arginyl-tRNA(Arg) + 24 L-Asparaginyl-tRNA(Asn) + 4 L-Cysteinyl-tRNA(Cys) + 8 L-Glutaminyl-tRNA(Gln) + 45 Glycyl-tRNA(Gly) + 5 L-Histidyl-tRNA(His) + 63 L-Isoleucyl-tRNA(Ile) + 49 L-Leucyl-tRNA(Leu) + 20 L-Lysine-tRNA (Lys) + 10 L-Methionyl-tRNA (Met) + 42 L-Phenylalanyl-tRNA(Phe) + 23 L-Prolyl-tRNA(Pro) + 38 L-Seryl-tRNA(Ser) + 34 L-Threonyl-tRNA(Thr) + 21 L-Tryptophanyl-tRNA(Trp) + 33 L-Valyl-tRNA(Val) + 13 L-Aspartyl-tRNA(Asp) + 26 L-Glutamyl-tRNA(Glu) => 2154 H+ + 2154 Phosphate + 1077 ADP + 1077 GDP + 21 tRNA(Tyr) + 42 tRNA(Ala) + 17 tRNA(Arg) + 24 tRNA(Asn) + 4 tRNA(Cys) + 8 tRNA(Gln) + 45 tRNA(Gly) + 5 tRNA(His) + 63 tRNA(Ile) + 49 tRNA(Leu) + 20 tRNA(Lys) + 10 tRNA(Met) + 42 tRNA(Phe) + 23 tRNA(Pro) + 38 tRNA(Ser) + 34 tRNA(Thr) + 21 tRNA(Trp) + 33 tRNA(Val) + 13 tRNA(Asp) + 26 tRNA (Glu) + PAS_chr1-1_0341_peptide  (cytoplasm)

15274. r_PAS_chr1-1_0354_peptide_translation
   2102 H2O + 1051 ATP + 1051 GTP + 25 L-Tyrosyl-tRNA(Tyr) + 36 L-Alanyl-tRNA(Ala) + 27 L-Arginyl-tRNA(Arg) + 19 L-Asparaginyl-tRNA(Asn) + 14 L-Cysteinyl-tRNA(Cys) + 20 L-Glutaminyl-tRNA(Gln) + 35 Glycyl-tRNA(Gly) + 8 L-Histidyl-tRNA(His) + 31 L-Isoleucyl-tRNA(Ile) + 65 L-Leucyl-tRNA(Leu) + 21 L-Lysine-tRNA (Lys) + 20 L-Methionyl-tRNA (Met) + 30 L-Phenylalanyl-tRNA(Phe) + 11 L-Prolyl-tRNA(Pro) + 28 L-Seryl-tRNA(Ser) + 31 L-Threonyl-tRNA(Thr) + 15 L-Tryptophanyl-tRNA(Trp) + 42 L-Valyl-tRNA(Val) + 23 L-Aspartyl-tRNA(Asp) + 24 L-Glutamyl-tRNA(Glu) => 2102 H+ + 2102 Phosphate + 1051 ADP + 1051 GDP + 25 tRNA(Tyr) + 36 tRNA(Ala) + 27 tRNA(Arg) + 19 tRNA(Asn) + 14 tRNA(Cys) + 20 tRNA(Gln) + 35 tRNA(Gly) + 8 tRNA(His) + 31 tRNA(Ile) + 65 tRNA(Leu) + 21 tRNA(Lys) + 20 tRNA(Met) + 30 tRNA(Phe) + 11 tRNA(Pro) + 28 tRNA(Ser) + 31 tRNA(Thr) + 15 tRNA(Trp) + 42 tRNA(Val) + 23 tRNA(Asp) + 24 tRNA (Glu) + PAS_chr1-1_0354_peptide  (cytoplasm)

15275. r_PAS_chr1-1_0357_peptide_translation
   1434 H2O + 717 ATP + 717 GTP + 17 L-Tyrosyl-tRNA(Tyr) + 25 L-Alanyl-tRNA(Ala) + 9 L-Arginyl-tRNA(Arg) + 19 L-Asparaginyl-tRNA(Asn) + 9 L-Cysteinyl-tRNA(Cys) + 7 L-Glutaminyl-tRNA(Gln) + 37 Glycyl-tRNA(Gly) + 6 L-Histidyl-tRNA(His) + 24 L-Isoleucyl-tRNA(Ile) + 21 L-Leucyl-tRNA(Leu) + 32 L-Lysine-tRNA (Lys) + 9 L-Methionyl-tRNA (Met) + 16 L-Phenylalanyl-tRNA(Phe) + 15 L-Prolyl-tRNA(Pro) + 23 L-Seryl-tRNA(Ser) + 15 L-Threonyl-tRNA(Thr) + 6 L-Tryptophanyl-tRNA(Trp) + 22 L-Valyl-tRNA(Val) + 22 L-Aspartyl-tRNA(Asp) + 24 L-Glutamyl-tRNA(Glu) => 1434 H+ + 1434 Phosphate + 717 ADP + 717 GDP + 17 tRNA(Tyr) + 25 tRNA(Ala) + 9 tRNA(Arg) + 19 tRNA(Asn) + 9 tRNA(Cys) + 7 tRNA(Gln) + 37 tRNA(Gly) + 6 tRNA(His) + 24 tRNA(Ile) + 21 tRNA(Leu) + 32 tRNA(Lys) + 9 tRNA(Met) + 16 tRNA(Phe) + 15 tRNA(Pro) + 23 tRNA(Ser) + 15 tRNA(Thr) + 6 tRNA(Trp) + 22 tRNA(Val) + 22 tRNA(Asp) + 24 tRNA (Glu) + PAS_chr1-1_0357_peptide  (cytoplasm)

15276. r_PAS_chr1-1_0358_peptide_translation
   1618 H2O + 809 ATP + 809 GTP + 25 L-Tyrosyl-tRNA(Tyr) + 18 L-Alanyl-tRNA(Ala) + 19 L-Arginyl-tRNA(Arg) + 15 L-Asparaginyl-tRNA(Asn) + 4 L-Cysteinyl-tRNA(Cys) + 13 L-Glutaminyl-tRNA(Gln) + 19 Glycyl-tRNA(Gly) + 11 L-Histidyl-tRNA(His) + 26 L-Isoleucyl-tRNA(Ile) + 46 L-Leucyl-tRNA(Leu) + 26 L-Lysine-tRNA (Lys) + 13 L-Methionyl-tRNA (Met) + 31 L-Phenylalanyl-tRNA(Phe) + 15 L-Prolyl-tRNA(Pro) + 36 L-Seryl-tRNA(Ser) + 19 L-Threonyl-tRNA(Thr) + 12 L-Tryptophanyl-tRNA(Trp) + 23 L-Valyl-tRNA(Val) + 12 L-Aspartyl-tRNA(Asp) + 21 L-Glutamyl-tRNA(Glu) => 1618 H+ + 1618 Phosphate + 809 ADP + 809 GDP + 25 tRNA(Tyr) + 18 tRNA(Ala) + 19 tRNA(Arg) + 15 tRNA(Asn) + 4 tRNA(Cys) + 13 tRNA(Gln) + 19 tRNA(Gly) + 11 tRNA(His) + 26 tRNA(Ile) + 46 tRNA(Leu) + 26 tRNA(Lys) + 13 tRNA(Met) + 31 tRNA(Phe) + 15 tRNA(Pro) + 36 tRNA(Ser) + 19 tRNA(Thr) + 12 tRNA(Trp) + 23 tRNA(Val) + 12 tRNA(Asp) + 21 tRNA (Glu) + PAS_chr1-1_0358_peptide  (cytoplasm)

15277. r_PAS_chr1-1_0360_peptide_translation
   1242 H2O + 621 ATP + 621 GTP + 9 L-Tyrosyl-tRNA(Tyr) + 20 L-Alanyl-tRNA(Ala) + 11 L-Arginyl-tRNA(Arg) + 17 L-Asparaginyl-tRNA(Asn) + 2 L-Cysteinyl-tRNA(Cys) + 6 L-Glutaminyl-tRNA(Gln) + 21 Glycyl-tRNA(Gly) + 5 L-Histidyl-tRNA(His) + 22 L-Isoleucyl-tRNA(Ile) + 35 L-Leucyl-tRNA(Leu) + 25 L-Lysine-tRNA (Lys) + 5 L-Methionyl-tRNA (Met) + 8 L-Phenylalanyl-tRNA(Phe) + 18 L-Prolyl-tRNA(Pro) + 18 L-Seryl-tRNA(Ser) + 18 L-Threonyl-tRNA(Thr) + 7 L-Tryptophanyl-tRNA(Trp) + 21 L-Valyl-tRNA(Val) + 22 L-Aspartyl-tRNA(Asp) + 20 L-Glutamyl-tRNA(Glu) => 1242 H+ + 1242 Phosphate + 621 ADP + 621 GDP + 9 tRNA(Tyr) + 20 tRNA(Ala) + 11 tRNA(Arg) + 17 tRNA(Asn) + 2 tRNA(Cys) + 6 tRNA(Gln) + 21 tRNA(Gly) + 5 tRNA(His) + 22 tRNA(Ile) + 35 tRNA(Leu) + 25 tRNA(Lys) + 5 tRNA(Met) + 8 tRNA(Phe) + 18 tRNA(Pro) + 18 tRNA(Ser) + 18 tRNA(Thr) + 7 tRNA(Trp) + 21 tRNA(Val) + 22 tRNA(Asp) + 20 tRNA (Glu) + PAS_chr1-1_0360_peptide  (cytoplasm)

15278. r_PAS_chr1-1_0373_peptide_translation
   2970 H2O + 1485 ATP + 1485 GTP + 38 L-Tyrosyl-tRNA(Tyr) + 60 L-Alanyl-tRNA(Ala) + 32 L-Arginyl-tRNA(Arg) + 44 L-Asparaginyl-tRNA(Asn) + 7 L-Cysteinyl-tRNA(Cys) + 34 L-Glutaminyl-tRNA(Gln) + 28 Glycyl-tRNA(Gly) + 18 L-Histidyl-tRNA(His) + 42 L-Isoleucyl-tRNA(Ile) + 89 L-Leucyl-tRNA(Leu) + 74 L-Lysine-tRNA (Lys) + 11 L-Methionyl-tRNA (Met) + 37 L-Phenylalanyl-tRNA(Phe) + 20 L-Prolyl-tRNA(Pro) + 40 L-Seryl-tRNA(Ser) + 29 L-Threonyl-tRNA(Thr) + 5 L-Tryptophanyl-tRNA(Trp) + 37 L-Valyl-tRNA(Val) + 48 L-Aspartyl-tRNA(Asp) + 49 L-Glutamyl-tRNA(Glu) => 2970 H+ + 2970 Phosphate + 1485 ADP + 1485 GDP + 38 tRNA(Tyr) + 60 tRNA(Ala) + 32 tRNA(Arg) + 44 tRNA(Asn) + 7 tRNA(Cys) + 34 tRNA(Gln) + 28 tRNA(Gly) + 18 tRNA(His) + 42 tRNA(Ile) + 89 tRNA(Leu) + 74 tRNA(Lys) + 11 tRNA(Met) + 37 tRNA(Phe) + 20 tRNA(Pro) + 40 tRNA(Ser) + 29 tRNA(Thr) + 5 tRNA(Trp) + 37 tRNA(Val) + 48 tRNA(Asp) + 49 tRNA (Glu) + PAS_chr1-1_0373_peptide  (cytoplasm)

15279. r_PAS_chr1-1_0389_peptide_translation
   1866 H2O + 933 ATP + 933 GTP + 16 L-Tyrosyl-tRNA(Tyr) + 32 L-Alanyl-tRNA(Ala) + 27 L-Arginyl-tRNA(Arg) + 16 L-Asparaginyl-tRNA(Asn) + 2 L-Cysteinyl-tRNA(Cys) + 14 L-Glutaminyl-tRNA(Gln) + 34 Glycyl-tRNA(Gly) + 10 L-Histidyl-tRNA(His) + 28 L-Isoleucyl-tRNA(Ile) + 53 L-Leucyl-tRNA(Leu) + 28 L-Lysine-tRNA (Lys) + 15 L-Methionyl-tRNA (Met) + 18 L-Phenylalanyl-tRNA(Phe) + 12 L-Prolyl-tRNA(Pro) + 36 L-Seryl-tRNA(Ser) + 28 L-Threonyl-tRNA(Thr) + 5 L-Tryptophanyl-tRNA(Trp) + 22 L-Valyl-tRNA(Val) + 32 L-Aspartyl-tRNA(Asp) + 38 L-Glutamyl-tRNA(Glu) => 1866 H+ + 1866 Phosphate + 933 ADP + 933 GDP + 16 tRNA(Tyr) + 32 tRNA(Ala) + 27 tRNA(Arg) + 16 tRNA(Asn) + 2 tRNA(Cys) + 14 tRNA(Gln) + 34 tRNA(Gly) + 10 tRNA(His) + 28 tRNA(Ile) + 53 tRNA(Leu) + 28 tRNA(Lys) + 15 tRNA(Met) + 18 tRNA(Phe) + 12 tRNA(Pro) + 36 tRNA(Ser) + 28 tRNA(Thr) + 5 tRNA(Trp) + 22 tRNA(Val) + 32 tRNA(Asp) + 38 tRNA (Glu) + PAS_chr1-1_0389_peptide  (cytoplasm)

15280. r_PAS_chr1-1_0390_peptide_translation
   2210 H2O + 1105 ATP + 1105 GTP + 22 L-Tyrosyl-tRNA(Tyr) + 50 L-Alanyl-tRNA(Ala) + 29 L-Arginyl-tRNA(Arg) + 10 L-Asparaginyl-tRNA(Asn) + 9 L-Cysteinyl-tRNA(Cys) + 21 L-Glutaminyl-tRNA(Gln) + 39 Glycyl-tRNA(Gly) + 9 L-Histidyl-tRNA(His) + 27 L-Isoleucyl-tRNA(Ile) + 62 L-Leucyl-tRNA(Leu) + 41 L-Lysine-tRNA (Lys) + 9 L-Methionyl-tRNA (Met) + 22 L-Phenylalanyl-tRNA(Phe) + 23 L-Prolyl-tRNA(Pro) + 31 L-Seryl-tRNA(Ser) + 36 L-Threonyl-tRNA(Thr) + 4 L-Tryptophanyl-tRNA(Trp) + 31 L-Valyl-tRNA(Val) + 31 L-Aspartyl-tRNA(Asp) + 46 L-Glutamyl-tRNA(Glu) => 2210 H+ + 2210 Phosphate + 1105 ADP + 1105 GDP + 22 tRNA(Tyr) + 50 tRNA(Ala) + 29 tRNA(Arg) + 10 tRNA(Asn) + 9 tRNA(Cys) + 21 tRNA(Gln) + 39 tRNA(Gly) + 9 tRNA(His) + 27 tRNA(Ile) + 62 tRNA(Leu) + 41 tRNA(Lys) + 9 tRNA(Met) + 22 tRNA(Phe) + 23 tRNA(Pro) + 31 tRNA(Ser) + 36 tRNA(Thr) + 4 tRNA(Trp) + 31 tRNA(Val) + 31 tRNA(Asp) + 46 tRNA (Glu) + PAS_chr1-1_0390_peptide  (cytoplasm)

15281. r_PAS_chr1-1_0391_peptide_translation
   2714 H2O + 1357 ATP + 1357 GTP + 20 L-Tyrosyl-tRNA(Tyr) + 51 L-Alanyl-tRNA(Ala) + 28 L-Arginyl-tRNA(Arg) + 26 L-Asparaginyl-tRNA(Asn) + 12 L-Cysteinyl-tRNA(Cys) + 25 L-Glutaminyl-tRNA(Gln) + 34 Glycyl-tRNA(Gly) + 10 L-Histidyl-tRNA(His) + 41 L-Isoleucyl-tRNA(Ile) + 58 L-Leucyl-tRNA(Leu) + 61 L-Lysine-tRNA (Lys) + 13 L-Methionyl-tRNA (Met) + 28 L-Phenylalanyl-tRNA(Phe) + 36 L-Prolyl-tRNA(Pro) + 43 L-Seryl-tRNA(Ser) + 37 L-Threonyl-tRNA(Thr) + 12 L-Tryptophanyl-tRNA(Trp) + 48 L-Valyl-tRNA(Val) + 48 L-Aspartyl-tRNA(Asp) + 47 L-Glutamyl-tRNA(Glu) => 2714 H+ + 2714 Phosphate + 1357 ADP + 1357 GDP + 20 tRNA(Tyr) + 51 tRNA(Ala) + 28 tRNA(Arg) + 26 tRNA(Asn) + 12 tRNA(Cys) + 25 tRNA(Gln) + 34 tRNA(Gly) + 10 tRNA(His) + 41 tRNA(Ile) + 58 tRNA(Leu) + 61 tRNA(Lys) + 13 tRNA(Met) + 28 tRNA(Phe) + 36 tRNA(Pro) + 43 tRNA(Ser) + 37 tRNA(Thr) + 12 tRNA(Trp) + 48 tRNA(Val) + 48 tRNA(Asp) + 47 tRNA (Glu) + PAS_chr1-1_0391_peptide  (cytoplasm)

15282. r_PAS_chr1-1_0392_peptide_translation
   1918 H2O + 959 ATP + 959 GTP + 9 L-Tyrosyl-tRNA(Tyr) + 14 L-Alanyl-tRNA(Ala) + 26 L-Arginyl-tRNA(Arg) + 15 L-Asparaginyl-tRNA(Asn) + 11 L-Cysteinyl-tRNA(Cys) + 22 L-Glutaminyl-tRNA(Gln) + 27 Glycyl-tRNA(Gly) + 13 L-Histidyl-tRNA(His) + 29 L-Isoleucyl-tRNA(Ile) + 44 L-Leucyl-tRNA(Leu) + 32 L-Lysine-tRNA (Lys) + 13 L-Methionyl-tRNA (Met) + 31 L-Phenylalanyl-tRNA(Phe) + 23 L-Prolyl-tRNA(Pro) + 44 L-Seryl-tRNA(Ser) + 27 L-Threonyl-tRNA(Thr) + 9 L-Tryptophanyl-tRNA(Trp) + 30 L-Valyl-tRNA(Val) + 25 L-Aspartyl-tRNA(Asp) + 35 L-Glutamyl-tRNA(Glu) => 1918 H+ + 1918 Phosphate + 959 ADP + 959 GDP + 9 tRNA(Tyr) + 14 tRNA(Ala) + 26 tRNA(Arg) + 15 tRNA(Asn) + 11 tRNA(Cys) + 22 tRNA(Gln) + 27 tRNA(Gly) + 13 tRNA(His) + 29 tRNA(Ile) + 44 tRNA(Leu) + 32 tRNA(Lys) + 13 tRNA(Met) + 31 tRNA(Phe) + 23 tRNA(Pro) + 44 tRNA(Ser) + 27 tRNA(Thr) + 9 tRNA(Trp) + 30 tRNA(Val) + 25 tRNA(Asp) + 35 tRNA (Glu) + PAS_chr1-1_0392_peptide  (cytoplasm)

15283. r_PAS_chr1-1_0393_peptide_translation
   3818 H2O + 1909 ATP + 1909 GTP + 52 L-Tyrosyl-tRNA(Tyr) + 51 L-Alanyl-tRNA(Ala) + 43 L-Arginyl-tRNA(Arg) + 56 L-Asparaginyl-tRNA(Asn) + 13 L-Cysteinyl-tRNA(Cys) + 32 L-Glutaminyl-tRNA(Gln) + 49 Glycyl-tRNA(Gly) + 19 L-Histidyl-tRNA(His) + 65 L-Isoleucyl-tRNA(Ile) + 85 L-Leucyl-tRNA(Leu) + 55 L-Lysine-tRNA (Lys) + 24 L-Methionyl-tRNA (Met) + 62 L-Phenylalanyl-tRNA(Phe) + 40 L-Prolyl-tRNA(Pro) + 64 L-Seryl-tRNA(Ser) + 42 L-Threonyl-tRNA(Thr) + 13 L-Tryptophanyl-tRNA(Trp) + 66 L-Valyl-tRNA(Val) + 53 L-Aspartyl-tRNA(Asp) + 70 L-Glutamyl-tRNA(Glu) => 3818 H+ + 3818 Phosphate + 1909 ADP + 1909 GDP + 52 tRNA(Tyr) + 51 tRNA(Ala) + 43 tRNA(Arg) + 56 tRNA(Asn) + 13 tRNA(Cys) + 32 tRNA(Gln) + 49 tRNA(Gly) + 19 tRNA(His) + 65 tRNA(Ile) + 85 tRNA(Leu) + 55 tRNA(Lys) + 24 tRNA(Met) + 62 tRNA(Phe) + 40 tRNA(Pro) + 64 tRNA(Ser) + 42 tRNA(Thr) + 13 tRNA(Trp) + 66 tRNA(Val) + 53 tRNA(Asp) + 70 tRNA (Glu) + PAS_chr1-1_0393_peptide  (cytoplasm)

15284. r_PAS_chr1-1_0394_peptide_translation
   2150 H2O + 1075 ATP + 1075 GTP + 18 L-Tyrosyl-tRNA(Tyr) + 31 L-Alanyl-tRNA(Ala) + 20 L-Arginyl-tRNA(Arg) + 28 L-Asparaginyl-tRNA(Asn) + 5 L-Cysteinyl-tRNA(Cys) + 22 L-Glutaminyl-tRNA(Gln) + 18 Glycyl-tRNA(Gly) + 7 L-Histidyl-tRNA(His) + 40 L-Isoleucyl-tRNA(Ile) + 63 L-Leucyl-tRNA(Leu) + 30 L-Lysine-tRNA (Lys) + 7 L-Methionyl-tRNA (Met) + 33 L-Phenylalanyl-tRNA(Phe) + 25 L-Prolyl-tRNA(Pro) + 54 L-Seryl-tRNA(Ser) + 38 L-Threonyl-tRNA(Thr) + 2 L-Tryptophanyl-tRNA(Trp) + 36 L-Valyl-tRNA(Val) + 34 L-Aspartyl-tRNA(Asp) + 26 L-Glutamyl-tRNA(Glu) => 2150 H+ + 2150 Phosphate + 1075 ADP + 1075 GDP + 18 tRNA(Tyr) + 31 tRNA(Ala) + 20 tRNA(Arg) + 28 tRNA(Asn) + 5 tRNA(Cys) + 22 tRNA(Gln) + 18 tRNA(Gly) + 7 tRNA(His) + 40 tRNA(Ile) + 63 tRNA(Leu) + 30 tRNA(Lys) + 7 tRNA(Met) + 33 tRNA(Phe) + 25 tRNA(Pro) + 54 tRNA(Ser) + 38 tRNA(Thr) + 2 tRNA(Trp) + 36 tRNA(Val) + 34 tRNA(Asp) + 26 tRNA (Glu) + PAS_chr1-1_0394_peptide  (cytoplasm)

15285. r_PAS_chr1-1_0395_peptide_translation
   2634 H2O + 1317 ATP + 1317 GTP + 19 L-Tyrosyl-tRNA(Tyr) + 18 L-Alanyl-tRNA(Ala) + 18 L-Arginyl-tRNA(Arg) + 44 L-Asparaginyl-tRNA(Asn) + L-Cysteinyl-tRNA(Cys) + 14 L-Glutaminyl-tRNA(Gln) + 37 Glycyl-tRNA(Gly) + 19 L-Histidyl-tRNA(His) + 50 L-Isoleucyl-tRNA(Ile) + 60 L-Leucyl-tRNA(Leu) + 31 L-Lysine-tRNA (Lys) + 13 L-Methionyl-tRNA (Met) + 33 L-Phenylalanyl-tRNA(Phe) + 42 L-Prolyl-tRNA(Pro) + 59 L-Seryl-tRNA(Ser) + 39 L-Threonyl-tRNA(Thr) + 16 L-Tryptophanyl-tRNA(Trp) + 45 L-Valyl-tRNA(Val) + 53 L-Aspartyl-tRNA(Asp) + 47 L-Glutamyl-tRNA(Glu) => 2634 H+ + 2634 Phosphate + 1317 ADP + 1317 GDP + 19 tRNA(Tyr) + 18 tRNA(Ala) + 18 tRNA(Arg) + 44 tRNA(Asn) + tRNA(Cys) + 14 tRNA(Gln) + 37 tRNA(Gly) + 19 tRNA(His) + 50 tRNA(Ile) + 60 tRNA(Leu) + 31 tRNA(Lys) + 13 tRNA(Met) + 33 tRNA(Phe) + 42 tRNA(Pro) + 59 tRNA(Ser) + 39 tRNA(Thr) + 16 tRNA(Trp) + 45 tRNA(Val) + 53 tRNA(Asp) + 47 tRNA (Glu) + PAS_chr1-1_0395_peptide  (cytoplasm)

15286. r_PAS_chr1-1_0397_peptide_translation
   1238 H2O + 619 ATP + 619 GTP + 16 L-Tyrosyl-tRNA(Tyr) + 10 L-Alanyl-tRNA(Ala) + 13 L-Arginyl-tRNA(Arg) + 11 L-Asparaginyl-tRNA(Asn) + 5 L-Cysteinyl-tRNA(Cys) + 14 L-Glutaminyl-tRNA(Gln) + 16 Glycyl-tRNA(Gly) + 13 L-Histidyl-tRNA(His) + 26 L-Isoleucyl-tRNA(Ile) + 28 L-Leucyl-tRNA(Leu) + 19 L-Lysine-tRNA (Lys) + 6 L-Methionyl-tRNA (Met) + 18 L-Phenylalanyl-tRNA(Phe) + 11 L-Prolyl-tRNA(Pro) + 21 L-Seryl-tRNA(Ser) + 14 L-Threonyl-tRNA(Thr) + 5 L-Tryptophanyl-tRNA(Trp) + 15 L-Valyl-tRNA(Val) + 28 L-Aspartyl-tRNA(Asp) + 20 L-Glutamyl-tRNA(Glu) => 1238 H+ + 1238 Phosphate + 619 ADP + 619 GDP + 16 tRNA(Tyr) + 10 tRNA(Ala) + 13 tRNA(Arg) + 11 tRNA(Asn) + 5 tRNA(Cys) + 14 tRNA(Gln) + 16 tRNA(Gly) + 13 tRNA(His) + 26 tRNA(Ile) + 28 tRNA(Leu) + 19 tRNA(Lys) + 6 tRNA(Met) + 18 tRNA(Phe) + 11 tRNA(Pro) + 21 tRNA(Ser) + 14 tRNA(Thr) + 5 tRNA(Trp) + 15 tRNA(Val) + 28 tRNA(Asp) + 20 tRNA (Glu) + PAS_chr1-1_0397_peptide  (cytoplasm)

15287. r_PAS_chr1-1_0401_peptide_translation
   1190 H2O + 595 ATP + 595 GTP + 14 L-Tyrosyl-tRNA(Tyr) + 24 L-Alanyl-tRNA(Ala) + 16 L-Arginyl-tRNA(Arg) + 7 L-Asparaginyl-tRNA(Asn) + 4 L-Cysteinyl-tRNA(Cys) + 7 L-Glutaminyl-tRNA(Gln) + 25 Glycyl-tRNA(Gly) + 5 L-Histidyl-tRNA(His) + 14 L-Isoleucyl-tRNA(Ile) + 28 L-Leucyl-tRNA(Leu) + 19 L-Lysine-tRNA (Lys) + 13 L-Methionyl-tRNA (Met) + 23 L-Phenylalanyl-tRNA(Phe) + 16 L-Prolyl-tRNA(Pro) + 15 L-Seryl-tRNA(Ser) + 19 L-Threonyl-tRNA(Thr) + 6 L-Tryptophanyl-tRNA(Trp) + 19 L-Valyl-tRNA(Val) + 14 L-Aspartyl-tRNA(Asp) + 9 L-Glutamyl-tRNA(Glu) => 1190 H+ + 1190 Phosphate + 595 ADP + 595 GDP + 14 tRNA(Tyr) + 24 tRNA(Ala) + 16 tRNA(Arg) + 7 tRNA(Asn) + 4 tRNA(Cys) + 7 tRNA(Gln) + 25 tRNA(Gly) + 5 tRNA(His) + 14 tRNA(Ile) + 28 tRNA(Leu) + 19 tRNA(Lys) + 13 tRNA(Met) + 23 tRNA(Phe) + 16 tRNA(Pro) + 15 tRNA(Ser) + 19 tRNA(Thr) + 6 tRNA(Trp) + 19 tRNA(Val) + 14 tRNA(Asp) + 9 tRNA (Glu) + PAS_chr1-1_0401_peptide  (cytoplasm)

15288. r_PAS_chr1-1_0402_peptide_translation
   3002 H2O + 1501 ATP + 1501 GTP + 17 L-Tyrosyl-tRNA(Tyr) + 26 L-Alanyl-tRNA(Ala) + 36 L-Arginyl-tRNA(Arg) + 56 L-Asparaginyl-tRNA(Asn) + 2 L-Cysteinyl-tRNA(Cys) + 39 L-Glutaminyl-tRNA(Gln) + 35 Glycyl-tRNA(Gly) + 25 L-Histidyl-tRNA(His) + 41 L-Isoleucyl-tRNA(Ile) + 52 L-Leucyl-tRNA(Leu) + 48 L-Lysine-tRNA (Lys) + 8 L-Methionyl-tRNA (Met) + 17 L-Phenylalanyl-tRNA(Phe) + 37 L-Prolyl-tRNA(Pro) + 88 L-Seryl-tRNA(Ser) + 34 L-Threonyl-tRNA(Thr) + 10 L-Tryptophanyl-tRNA(Trp) + 26 L-Valyl-tRNA(Val) + 73 L-Aspartyl-tRNA(Asp) + 80 L-Glutamyl-tRNA(Glu) => 3002 H+ + 3002 Phosphate + 1501 ADP + 1501 GDP + 17 tRNA(Tyr) + 26 tRNA(Ala) + 36 tRNA(Arg) + 56 tRNA(Asn) + 2 tRNA(Cys) + 39 tRNA(Gln) + 35 tRNA(Gly) + 25 tRNA(His) + 41 tRNA(Ile) + 52 tRNA(Leu) + 48 tRNA(Lys) + 8 tRNA(Met) + 17 tRNA(Phe) + 37 tRNA(Pro) + 88 tRNA(Ser) + 34 tRNA(Thr) + 10 tRNA(Trp) + 26 tRNA(Val) + 73 tRNA(Asp) + 80 tRNA (Glu) + PAS_chr1-1_0402_peptide  (cytoplasm)

15289. r_PAS_chr1-1_0411_peptide_translation
   1762 H2O + 881 ATP + 881 GTP + 25 L-Tyrosyl-tRNA(Tyr) + 14 L-Alanyl-tRNA(Ala) + 16 L-Arginyl-tRNA(Arg) + 21 L-Asparaginyl-tRNA(Asn) + 9 L-Cysteinyl-tRNA(Cys) + 13 L-Glutaminyl-tRNA(Gln) + 35 Glycyl-tRNA(Gly) + 8 L-Histidyl-tRNA(His) + 36 L-Isoleucyl-tRNA(Ile) + 65 L-Leucyl-tRNA(Leu) + 21 L-Lysine-tRNA (Lys) + 12 L-Methionyl-tRNA (Met) + 30 L-Phenylalanyl-tRNA(Phe) + 19 L-Prolyl-tRNA(Pro) + 25 L-Seryl-tRNA(Ser) + 19 L-Threonyl-tRNA(Thr) + 12 L-Tryptophanyl-tRNA(Trp) + 28 L-Valyl-tRNA(Val) + 17 L-Aspartyl-tRNA(Asp) + 15 L-Glutamyl-tRNA(Glu) => 1762 H+ + 1762 Phosphate + 881 ADP + 881 GDP + 25 tRNA(Tyr) + 14 tRNA(Ala) + 16 tRNA(Arg) + 21 tRNA(Asn) + 9 tRNA(Cys) + 13 tRNA(Gln) + 35 tRNA(Gly) + 8 tRNA(His) + 36 tRNA(Ile) + 65 tRNA(Leu) + 21 tRNA(Lys) + 12 tRNA(Met) + 30 tRNA(Phe) + 19 tRNA(Pro) + 25 tRNA(Ser) + 19 tRNA(Thr) + 12 tRNA(Trp) + 28 tRNA(Val) + 17 tRNA(Asp) + 15 tRNA (Glu) + PAS_chr1-1_0411_peptide  (cytoplasm)

15290. r_PAS_chr1-1_0418_peptide_translation
   1050 H2O + 525 ATP + 525 GTP + 10 L-Tyrosyl-tRNA(Tyr) + 24 L-Alanyl-tRNA(Ala) + 4 L-Arginyl-tRNA(Arg) + 10 L-Asparaginyl-tRNA(Asn) + 4 L-Cysteinyl-tRNA(Cys) + 6 L-Glutaminyl-tRNA(Gln) + 24 Glycyl-tRNA(Gly) + 3 L-Histidyl-tRNA(His) + 19 L-Isoleucyl-tRNA(Ile) + 27 L-Leucyl-tRNA(Leu) + 5 L-Lysine-tRNA (Lys) + 6 L-Methionyl-tRNA (Met) + 19 L-Phenylalanyl-tRNA(Phe) + 13 L-Prolyl-tRNA(Pro) + 19 L-Seryl-tRNA(Ser) + 23 L-Threonyl-tRNA(Thr) + 7 L-Tryptophanyl-tRNA(Trp) + 23 L-Valyl-tRNA(Val) + 9 L-Aspartyl-tRNA(Asp) + 7 L-Glutamyl-tRNA(Glu) => 1050 H+ + 1050 Phosphate + 525 ADP + 525 GDP + 10 tRNA(Tyr) + 24 tRNA(Ala) + 4 tRNA(Arg) + 10 tRNA(Asn) + 4 tRNA(Cys) + 6 tRNA(Gln) + 24 tRNA(Gly) + 3 tRNA(His) + 19 tRNA(Ile) + 27 tRNA(Leu) + 5 tRNA(Lys) + 6 tRNA(Met) + 19 tRNA(Phe) + 13 tRNA(Pro) + 19 tRNA(Ser) + 23 tRNA(Thr) + 7 tRNA(Trp) + 23 tRNA(Val) + 9 tRNA(Asp) + 7 tRNA (Glu) + PAS_chr1-1_0418_peptide  (cytoplasm)

15291. r_PAS_chr1-1_0420_peptide_translation
   1098 H2O + 549 ATP + 549 GTP + 7 L-Tyrosyl-tRNA(Tyr) + 16 L-Alanyl-tRNA(Ala) + 13 L-Arginyl-tRNA(Arg) + 8 L-Asparaginyl-tRNA(Asn) + 5 L-Cysteinyl-tRNA(Cys) + 5 L-Glutaminyl-tRNA(Gln) + 17 Glycyl-tRNA(Gly) + 7 L-Histidyl-tRNA(His) + 14 L-Isoleucyl-tRNA(Ile) + 38 L-Leucyl-tRNA(Leu) + 15 L-Lysine-tRNA (Lys) + 6 L-Methionyl-tRNA (Met) + 27 L-Phenylalanyl-tRNA(Phe) + 13 L-Prolyl-tRNA(Pro) + 30 L-Seryl-tRNA(Ser) + 13 L-Threonyl-tRNA(Thr) + 3 L-Tryptophanyl-tRNA(Trp) + 12 L-Valyl-tRNA(Val) + 16 L-Aspartyl-tRNA(Asp) + 9 L-Glutamyl-tRNA(Glu) => 1098 H+ + 1098 Phosphate + 549 ADP + 549 GDP + 7 tRNA(Tyr) + 16 tRNA(Ala) + 13 tRNA(Arg) + 8 tRNA(Asn) + 5 tRNA(Cys) + 5 tRNA(Gln) + 17 tRNA(Gly) + 7 tRNA(His) + 14 tRNA(Ile) + 38 tRNA(Leu) + 15 tRNA(Lys) + 6 tRNA(Met) + 27 tRNA(Phe) + 13 tRNA(Pro) + 30 tRNA(Ser) + 13 tRNA(Thr) + 3 tRNA(Trp) + 12 tRNA(Val) + 16 tRNA(Asp) + 9 tRNA (Glu) + PAS_chr1-1_0420_peptide  (cytoplasm)

15292. r_PAS_chr1-1_0424_peptide_translation
   1122 H2O + 561 ATP + 561 GTP + 10 L-Tyrosyl-tRNA(Tyr) + 15 L-Alanyl-tRNA(Ala) + 15 L-Arginyl-tRNA(Arg) + 21 L-Asparaginyl-tRNA(Asn) + 4 L-Cysteinyl-tRNA(Cys) + 11 L-Glutaminyl-tRNA(Gln) + 11 Glycyl-tRNA(Gly) + 5 L-Histidyl-tRNA(His) + 22 L-Isoleucyl-tRNA(Ile) + 27 L-Leucyl-tRNA(Leu) + 11 L-Lysine-tRNA (Lys) + 8 L-Methionyl-tRNA (Met) + 14 L-Phenylalanyl-tRNA(Phe) + 10 L-Prolyl-tRNA(Pro) + 19 L-Seryl-tRNA(Ser) + 22 L-Threonyl-tRNA(Thr) + 5 L-Tryptophanyl-tRNA(Trp) + 22 L-Valyl-tRNA(Val) + 17 L-Aspartyl-tRNA(Asp) + 11 L-Glutamyl-tRNA(Glu) => 1122 H+ + 1122 Phosphate + 561 ADP + 561 GDP + 10 tRNA(Tyr) + 15 tRNA(Ala) + 15 tRNA(Arg) + 21 tRNA(Asn) + 4 tRNA(Cys) + 11 tRNA(Gln) + 11 tRNA(Gly) + 5 tRNA(His) + 22 tRNA(Ile) + 27 tRNA(Leu) + 11 tRNA(Lys) + 8 tRNA(Met) + 14 tRNA(Phe) + 10 tRNA(Pro) + 19 tRNA(Ser) + 22 tRNA(Thr) + 5 tRNA(Trp) + 22 tRNA(Val) + 17 tRNA(Asp) + 11 tRNA (Glu) + PAS_chr1-1_0424_peptide  (cytoplasm)

15293. r_PAS_chr1-1_0427_peptide_translation
   922 H2O + 461 ATP + 461 GTP + 5 L-Tyrosyl-tRNA(Tyr) + 6 L-Alanyl-tRNA(Ala) + 17 L-Arginyl-tRNA(Arg) + 13 L-Asparaginyl-tRNA(Asn) + 3 L-Cysteinyl-tRNA(Cys) + 15 L-Glutaminyl-tRNA(Gln) + 17 Glycyl-tRNA(Gly) + 6 L-Histidyl-tRNA(His) + 20 L-Isoleucyl-tRNA(Ile) + 32 L-Leucyl-tRNA(Leu) + 13 L-Lysine-tRNA (Lys) + 4 L-Methionyl-tRNA (Met) + 6 L-Phenylalanyl-tRNA(Phe) + 6 L-Prolyl-tRNA(Pro) + 14 L-Seryl-tRNA(Ser) + 17 L-Threonyl-tRNA(Thr) + 2 L-Tryptophanyl-tRNA(Trp) + 8 L-Valyl-tRNA(Val) + 12 L-Aspartyl-tRNA(Asp) + 14 L-Glutamyl-tRNA(Glu) => 922 H+ + 922 Phosphate + 461 ADP + 461 GDP + 5 tRNA(Tyr) + 6 tRNA(Ala) + 17 tRNA(Arg) + 13 tRNA(Asn) + 3 tRNA(Cys) + 15 tRNA(Gln) + 17 tRNA(Gly) + 6 tRNA(His) + 20 tRNA(Ile) + 32 tRNA(Leu) + 13 tRNA(Lys) + 4 tRNA(Met) + 6 tRNA(Phe) + 6 tRNA(Pro) + 14 tRNA(Ser) + 17 tRNA(Thr) + 2 tRNA(Trp) + 8 tRNA(Val) + 12 tRNA(Asp) + 14 tRNA (Glu) + PAS_chr1-1_0427_peptide  (cytoplasm)

15294. r_PAS_chr1-1_0428_peptide_translation
   4362 H2O + 2181 ATP + 2181 GTP + 28 L-Tyrosyl-tRNA(Tyr) + 85 L-Alanyl-tRNA(Ala) + 43 L-Arginyl-tRNA(Arg) + 47 L-Asparaginyl-tRNA(Asn) + 18 L-Cysteinyl-tRNA(Cys) + 34 L-Glutaminyl-tRNA(Gln) + 66 Glycyl-tRNA(Gly) + 20 L-Histidyl-tRNA(His) + 74 L-Isoleucyl-tRNA(Ile) + 85 L-Leucyl-tRNA(Leu) + 62 L-Lysine-tRNA (Lys) + 36 L-Methionyl-tRNA (Met) + 51 L-Phenylalanyl-tRNA(Phe) + 47 L-Prolyl-tRNA(Pro) + 80 L-Seryl-tRNA(Ser) + 60 L-Threonyl-tRNA(Thr) + 16 L-Tryptophanyl-tRNA(Trp) + 108 L-Valyl-tRNA(Val) + 73 L-Aspartyl-tRNA(Asp) + 57 L-Glutamyl-tRNA(Glu) => 4362 H+ + 4362 Phosphate + 2181 ADP + 2181 GDP + 28 tRNA(Tyr) + 85 tRNA(Ala) + 43 tRNA(Arg) + 47 tRNA(Asn) + 18 tRNA(Cys) + 34 tRNA(Gln) + 66 tRNA(Gly) + 20 tRNA(His) + 74 tRNA(Ile) + 85 tRNA(Leu) + 62 tRNA(Lys) + 36 tRNA(Met) + 51 tRNA(Phe) + 47 tRNA(Pro) + 80 tRNA(Ser) + 60 tRNA(Thr) + 16 tRNA(Trp) + 108 tRNA(Val) + 73 tRNA(Asp) + 57 tRNA (Glu) + PAS_chr1-1_0428_peptide  (cytoplasm)

15295. r_PAS_chr1-1_0430_peptide_translation
   2178 H2O + 1089 ATP + 1089 GTP + 20 L-Tyrosyl-tRNA(Tyr) + 42 L-Alanyl-tRNA(Ala) + 41 L-Arginyl-tRNA(Arg) + 23 L-Asparaginyl-tRNA(Asn) + 12 L-Cysteinyl-tRNA(Cys) + 19 L-Glutaminyl-tRNA(Gln) + 46 Glycyl-tRNA(Gly) + 10 L-Histidyl-tRNA(His) + 36 L-Isoleucyl-tRNA(Ile) + 42 L-Leucyl-tRNA(Leu) + 22 L-Lysine-tRNA (Lys) + 14 L-Methionyl-tRNA (Met) + 22 L-Phenylalanyl-tRNA(Phe) + 24 L-Prolyl-tRNA(Pro) + 39 L-Seryl-tRNA(Ser) + 21 L-Threonyl-tRNA(Thr) + 46 L-Valyl-tRNA(Val) + 32 L-Aspartyl-tRNA(Asp) + 33 L-Glutamyl-tRNA(Glu) => 2178 H+ + 2178 Phosphate + 1089 ADP + 1089 GDP + 20 tRNA(Tyr) + 42 tRNA(Ala) + 41 tRNA(Arg) + 23 tRNA(Asn) + 12 tRNA(Cys) + 19 tRNA(Gln) + 46 tRNA(Gly) + 10 tRNA(His) + 36 tRNA(Ile) + 42 tRNA(Leu) + 22 tRNA(Lys) + 14 tRNA(Met) + 22 tRNA(Phe) + 24 tRNA(Pro) + 39 tRNA(Ser) + 21 tRNA(Thr) + 46 tRNA(Val) + 32 tRNA(Asp) + 33 tRNA (Glu) + PAS_chr1-1_0430_peptide  (cytoplasm)

15296. r_PAS_chr1-1_0432_peptide_translation
   1598 H2O + 799 ATP + 799 GTP + 16 L-Tyrosyl-tRNA(Tyr) + 30 L-Alanyl-tRNA(Ala) + 25 L-Arginyl-tRNA(Arg) + 22 L-Asparaginyl-tRNA(Asn) + 2 L-Cysteinyl-tRNA(Cys) + 10 L-Glutaminyl-tRNA(Gln) + 35 Glycyl-tRNA(Gly) + 5 L-Histidyl-tRNA(His) + 19 L-Isoleucyl-tRNA(Ile) + 35 L-Leucyl-tRNA(Leu) + 24 L-Lysine-tRNA (Lys) + 8 L-Methionyl-tRNA (Met) + 15 L-Phenylalanyl-tRNA(Phe) + 14 L-Prolyl-tRNA(Pro) + 30 L-Seryl-tRNA(Ser) + 25 L-Threonyl-tRNA(Thr) + 7 L-Tryptophanyl-tRNA(Trp) + 29 L-Valyl-tRNA(Val) + 16 L-Aspartyl-tRNA(Asp) + 32 L-Glutamyl-tRNA(Glu) => 1598 H+ + 1598 Phosphate + 799 ADP + 799 GDP + 16 tRNA(Tyr) + 30 tRNA(Ala) + 25 tRNA(Arg) + 22 tRNA(Asn) + 2 tRNA(Cys) + 10 tRNA(Gln) + 35 tRNA(Gly) + 5 tRNA(His) + 19 tRNA(Ile) + 35 tRNA(Leu) + 24 tRNA(Lys) + 8 tRNA(Met) + 15 tRNA(Phe) + 14 tRNA(Pro) + 30 tRNA(Ser) + 25 tRNA(Thr) + 7 tRNA(Trp) + 29 tRNA(Val) + 16 tRNA(Asp) + 32 tRNA (Glu) + PAS_chr1-1_0432_peptide  (cytoplasm)

15297. r_PAS_chr1-1_0436_peptide_translation
   1314 H2O + 657 ATP + 657 GTP + 7 L-Tyrosyl-tRNA(Tyr) + 34 L-Alanyl-tRNA(Ala) + 22 L-Arginyl-tRNA(Arg) + 17 L-Asparaginyl-tRNA(Asn) + 7 L-Cysteinyl-tRNA(Cys) + 8 L-Glutaminyl-tRNA(Gln) + 16 Glycyl-tRNA(Gly) + 7 L-Histidyl-tRNA(His) + 32 L-Isoleucyl-tRNA(Ile) + 31 L-Leucyl-tRNA(Leu) + 16 L-Lysine-tRNA (Lys) + 8 L-Methionyl-tRNA (Met) + 6 L-Phenylalanyl-tRNA(Phe) + 9 L-Prolyl-tRNA(Pro) + 30 L-Seryl-tRNA(Ser) + 16 L-Threonyl-tRNA(Thr) + L-Tryptophanyl-tRNA(Trp) + 23 L-Valyl-tRNA(Val) + 22 L-Aspartyl-tRNA(Asp) + 16 L-Glutamyl-tRNA(Glu) => 1314 H+ + 1314 Phosphate + 657 ADP + 657 GDP + 7 tRNA(Tyr) + 34 tRNA(Ala) + 22 tRNA(Arg) + 17 tRNA(Asn) + 7 tRNA(Cys) + 8 tRNA(Gln) + 16 tRNA(Gly) + 7 tRNA(His) + 32 tRNA(Ile) + 31 tRNA(Leu) + 16 tRNA(Lys) + 8 tRNA(Met) + 6 tRNA(Phe) + 9 tRNA(Pro) + 30 tRNA(Ser) + 16 tRNA(Thr) + tRNA(Trp) + 23 tRNA(Val) + 22 tRNA(Asp) + 16 tRNA (Glu) + PAS_chr1-1_0436_peptide  (cytoplasm)

15298. r_PAS_chr1-1_0447_peptide_translation
   1474 H2O + 737 ATP + 737 GTP + 8 L-Tyrosyl-tRNA(Tyr) + 29 L-Alanyl-tRNA(Ala) + 16 L-Arginyl-tRNA(Arg) + 13 L-Asparaginyl-tRNA(Asn) + 3 L-Cysteinyl-tRNA(Cys) + 9 L-Glutaminyl-tRNA(Gln) + 23 Glycyl-tRNA(Gly) + 10 L-Histidyl-tRNA(His) + 23 L-Isoleucyl-tRNA(Ile) + 36 L-Leucyl-tRNA(Leu) + 26 L-Lysine-tRNA (Lys) + 2 L-Methionyl-tRNA (Met) + 19 L-Phenylalanyl-tRNA(Phe) + 26 L-Prolyl-tRNA(Pro) + 21 L-Seryl-tRNA(Ser) + 21 L-Threonyl-tRNA(Thr) + 5 L-Tryptophanyl-tRNA(Trp) + 26 L-Valyl-tRNA(Val) + 25 L-Aspartyl-tRNA(Asp) + 27 L-Glutamyl-tRNA(Glu) => 1474 H+ + 1474 Phosphate + 737 ADP + 737 GDP + 8 tRNA(Tyr) + 29 tRNA(Ala) + 16 tRNA(Arg) + 13 tRNA(Asn) + 3 tRNA(Cys) + 9 tRNA(Gln) + 23 tRNA(Gly) + 10 tRNA(His) + 23 tRNA(Ile) + 36 tRNA(Leu) + 26 tRNA(Lys) + 2 tRNA(Met) + 19 tRNA(Phe) + 26 tRNA(Pro) + 21 tRNA(Ser) + 21 tRNA(Thr) + 5 tRNA(Trp) + 26 tRNA(Val) + 25 tRNA(Asp) + 27 tRNA (Glu) + PAS_chr1-1_0447_peptide  (cytoplasm)

15299. r_PAS_chr1-1_0448_peptide_translation
   906 H2O + 453 ATP + 453 GTP + 6 L-Tyrosyl-tRNA(Tyr) + 16 L-Alanyl-tRNA(Ala) + 21 L-Arginyl-tRNA(Arg) + 7 L-Asparaginyl-tRNA(Asn) + 14 L-Glutaminyl-tRNA(Gln) + 11 Glycyl-tRNA(Gly) + 2 L-Histidyl-tRNA(His) + 10 L-Isoleucyl-tRNA(Ile) + 16 L-Leucyl-tRNA(Leu) + 11 L-Lysine-tRNA (Lys) + 3 L-Methionyl-tRNA (Met) + 12 L-Phenylalanyl-tRNA(Phe) + 14 L-Prolyl-tRNA(Pro) + 18 L-Seryl-tRNA(Ser) + 7 L-Threonyl-tRNA(Thr) + 7 L-Tryptophanyl-tRNA(Trp) + 18 L-Valyl-tRNA(Val) + 13 L-Aspartyl-tRNA(Asp) + 20 L-Glutamyl-tRNA(Glu) => 906 H+ + 906 Phosphate + 453 ADP + 453 GDP + 6 tRNA(Tyr) + 16 tRNA(Ala) + 21 tRNA(Arg) + 7 tRNA(Asn) + 14 tRNA(Gln) + 11 tRNA(Gly) + 2 tRNA(His) + 10 tRNA(Ile) + 16 tRNA(Leu) + 11 tRNA(Lys) + 3 tRNA(Met) + 12 tRNA(Phe) + 14 tRNA(Pro) + 18 tRNA(Ser) + 7 tRNA(Thr) + 7 tRNA(Trp) + 18 tRNA(Val) + 13 tRNA(Asp) + 20 tRNA (Glu) + PAS_chr1-1_0448_peptide  (cytoplasm)

15300. r_PAS_chr1-1_0457_peptide_translation
   2194 H2O + 1097 ATP + 1097 GTP + 21 L-Tyrosyl-tRNA(Tyr) + 22 L-Alanyl-tRNA(Ala) + 39 L-Arginyl-tRNA(Arg) + 38 L-Asparaginyl-tRNA(Asn) + 4 L-Cysteinyl-tRNA(Cys) + 15 L-Glutaminyl-tRNA(Gln) + 21 Glycyl-tRNA(Gly) + 12 L-Histidyl-tRNA(His) + 35 L-Isoleucyl-tRNA(Ile) + 56 L-Leucyl-tRNA(Leu) + 37 L-Lysine-tRNA (Lys) + 13 L-Methionyl-tRNA (Met) + 20 L-Phenylalanyl-tRNA(Phe) + 23 L-Prolyl-tRNA(Pro) + 64 L-Seryl-tRNA(Ser) + 32 L-Threonyl-tRNA(Thr) + 4 L-Tryptophanyl-tRNA(Trp) + 32 L-Valyl-tRNA(Val) + 25 L-Aspartyl-tRNA(Asp) + 35 L-Glutamyl-tRNA(Glu) => 2194 H+ + 2194 Phosphate + 1097 ADP + 1097 GDP + 21 tRNA(Tyr) + 22 tRNA(Ala) + 39 tRNA(Arg) + 38 tRNA(Asn) + 4 tRNA(Cys) + 15 tRNA(Gln) + 21 tRNA(Gly) + 12 tRNA(His) + 35 tRNA(Ile) + 56 tRNA(Leu) + 37 tRNA(Lys) + 13 tRNA(Met) + 20 tRNA(Phe) + 23 tRNA(Pro) + 64 tRNA(Ser) + 32 tRNA(Thr) + 4 tRNA(Trp) + 32 tRNA(Val) + 25 tRNA(Asp) + 35 tRNA (Glu) + PAS_chr1-1_0457_peptide  (cytoplasm)

15301. r_PAS_chr1-1_0459_peptide_translation
   1046 H2O + 523 ATP + 523 GTP + 7 L-Tyrosyl-tRNA(Tyr) + 21 L-Alanyl-tRNA(Ala) + 12 L-Arginyl-tRNA(Arg) + 11 L-Asparaginyl-tRNA(Asn) + L-Cysteinyl-tRNA(Cys) + 7 L-Glutaminyl-tRNA(Gln) + 17 Glycyl-tRNA(Gly) + 2 L-Histidyl-tRNA(His) + 15 L-Isoleucyl-tRNA(Ile) + 33 L-Leucyl-tRNA(Leu) + 18 L-Lysine-tRNA (Lys) + 4 L-Methionyl-tRNA (Met) + 17 L-Phenylalanyl-tRNA(Phe) + 11 L-Prolyl-tRNA(Pro) + 15 L-Seryl-tRNA(Ser) + 9 L-Threonyl-tRNA(Thr) + 2 L-Tryptophanyl-tRNA(Trp) + 27 L-Valyl-tRNA(Val) + 14 L-Aspartyl-tRNA(Asp) + 18 L-Glutamyl-tRNA(Glu) => 1046 H+ + 1046 Phosphate + 523 ADP + 523 GDP + 7 tRNA(Tyr) + 21 tRNA(Ala) + 12 tRNA(Arg) + 11 tRNA(Asn) + tRNA(Cys) + 7 tRNA(Gln) + 17 tRNA(Gly) + 2 tRNA(His) + 15 tRNA(Ile) + 33 tRNA(Leu) + 18 tRNA(Lys) + 4 tRNA(Met) + 17 tRNA(Phe) + 11 tRNA(Pro) + 15 tRNA(Ser) + 9 tRNA(Thr) + 2 tRNA(Trp) + 27 tRNA(Val) + 14 tRNA(Asp) + 18 tRNA (Glu) + PAS_chr1-1_0459_peptide  (cytoplasm)

15302. r_PAS_chr1-1_0475_peptide_translation
   1882 H2O + 941 ATP + 941 GTP + 17 L-Tyrosyl-tRNA(Tyr) + 41 L-Alanyl-tRNA(Ala) + 22 L-Arginyl-tRNA(Arg) + 11 L-Asparaginyl-tRNA(Asn) + 15 L-Glutaminyl-tRNA(Gln) + 39 Glycyl-tRNA(Gly) + 12 L-Histidyl-tRNA(His) + 24 L-Isoleucyl-tRNA(Ile) + 55 L-Leucyl-tRNA(Leu) + 35 L-Lysine-tRNA (Lys) + 5 L-Methionyl-tRNA (Met) + 20 L-Phenylalanyl-tRNA(Phe) + 25 L-Prolyl-tRNA(Pro) + 33 L-Seryl-tRNA(Ser) + 22 L-Threonyl-tRNA(Thr) + 6 L-Tryptophanyl-tRNA(Trp) + 32 L-Valyl-tRNA(Val) + 16 L-Aspartyl-tRNA(Asp) + 40 L-Glutamyl-tRNA(Glu) => 1882 H+ + 1882 Phosphate + 941 ADP + 941 GDP + 17 tRNA(Tyr) + 41 tRNA(Ala) + 22 tRNA(Arg) + 11 tRNA(Asn) + 15 tRNA(Gln) + 39 tRNA(Gly) + 12 tRNA(His) + 24 tRNA(Ile) + 55 tRNA(Leu) + 35 tRNA(Lys) + 5 tRNA(Met) + 20 tRNA(Phe) + 25 tRNA(Pro) + 33 tRNA(Ser) + 22 tRNA(Thr) + 6 tRNA(Trp) + 32 tRNA(Val) + 16 tRNA(Asp) + 40 tRNA (Glu) + PAS_chr1-1_0475_peptide  (cytoplasm)

15303. r_PAS_chr1-1_0484_peptide_translation
   706 H2O + 353 ATP + 353 GTP + 2 L-Tyrosyl-tRNA(Tyr) + 16 L-Alanyl-tRNA(Ala) + 6 L-Arginyl-tRNA(Arg) + 7 L-Asparaginyl-tRNA(Asn) + 10 L-Glutaminyl-tRNA(Gln) + 5 Glycyl-tRNA(Gly) + 2 L-Histidyl-tRNA(His) + 7 L-Isoleucyl-tRNA(Ile) + 19 L-Leucyl-tRNA(Leu) + 19 L-Lysine-tRNA (Lys) + 4 L-Methionyl-tRNA (Met) + 8 L-Phenylalanyl-tRNA(Phe) + 5 L-Prolyl-tRNA(Pro) + 12 L-Seryl-tRNA(Ser) + 15 L-Threonyl-tRNA(Thr) + 2 L-Tryptophanyl-tRNA(Trp) + 12 L-Valyl-tRNA(Val) + 11 L-Aspartyl-tRNA(Asp) + 14 L-Glutamyl-tRNA(Glu) => 706 H+ + 706 Phosphate + 353 ADP + 353 GDP + 2 tRNA(Tyr) + 16 tRNA(Ala) + 6 tRNA(Arg) + 7 tRNA(Asn) + 10 tRNA(Gln) + 5 tRNA(Gly) + 2 tRNA(His) + 7 tRNA(Ile) + 19 tRNA(Leu) + 19 tRNA(Lys) + 4 tRNA(Met) + 8 tRNA(Phe) + 5 tRNA(Pro) + 12 tRNA(Ser) + 15 tRNA(Thr) + 2 tRNA(Trp) + 12 tRNA(Val) + 11 tRNA(Asp) + 14 tRNA (Glu) + PAS_chr1-1_0484_peptide  (cytoplasm)

15304. r_PAS_chr1-1_0490_peptide_translation
   1398 H2O + 699 ATP + 699 GTP + 12 L-Tyrosyl-tRNA(Tyr) + 31 L-Alanyl-tRNA(Ala) + 11 L-Arginyl-tRNA(Arg) + 14 L-Asparaginyl-tRNA(Asn) + 12 L-Cysteinyl-tRNA(Cys) + 3 L-Glutaminyl-tRNA(Gln) + 30 Glycyl-tRNA(Gly) + 10 L-Histidyl-tRNA(His) + 24 L-Isoleucyl-tRNA(Ile) + 27 L-Leucyl-tRNA(Leu) + 22 L-Lysine-tRNA (Lys) + 6 L-Methionyl-tRNA (Met) + 14 L-Phenylalanyl-tRNA(Phe) + 18 L-Prolyl-tRNA(Pro) + 21 L-Seryl-tRNA(Ser) + 14 L-Threonyl-tRNA(Thr) + 37 L-Valyl-tRNA(Val) + 19 L-Aspartyl-tRNA(Asp) + 24 L-Glutamyl-tRNA(Glu) => 1398 H+ + 1398 Phosphate + 699 ADP + 699 GDP + 12 tRNA(Tyr) + 31 tRNA(Ala) + 11 tRNA(Arg) + 14 tRNA(Asn) + 12 tRNA(Cys) + 3 tRNA(Gln) + 30 tRNA(Gly) + 10 tRNA(His) + 24 tRNA(Ile) + 27 tRNA(Leu) + 22 tRNA(Lys) + 6 tRNA(Met) + 14 tRNA(Phe) + 18 tRNA(Pro) + 21 tRNA(Ser) + 14 tRNA(Thr) + 37 tRNA(Val) + 19 tRNA(Asp) + 24 tRNA (Glu) + PAS_chr1-1_0490_peptide  (cytoplasm)

15305. r_PAS_chr1-1_0498_peptide_translation
   1114 H2O + 557 ATP + 557 GTP + 11 L-Tyrosyl-tRNA(Tyr) + 18 L-Alanyl-tRNA(Ala) + 10 L-Arginyl-tRNA(Arg) + 7 L-Asparaginyl-tRNA(Asn) + 8 L-Cysteinyl-tRNA(Cys) + 9 L-Glutaminyl-tRNA(Gln) + 19 Glycyl-tRNA(Gly) + 5 L-Histidyl-tRNA(His) + 15 L-Isoleucyl-tRNA(Ile) + 36 L-Leucyl-tRNA(Leu) + 15 L-Lysine-tRNA (Lys) + 3 L-Methionyl-tRNA (Met) + 21 L-Phenylalanyl-tRNA(Phe) + 20 L-Prolyl-tRNA(Pro) + 19 L-Seryl-tRNA(Ser) + 17 L-Threonyl-tRNA(Thr) + 9 L-Tryptophanyl-tRNA(Trp) + 19 L-Valyl-tRNA(Val) + 10 L-Aspartyl-tRNA(Asp) + 7 L-Glutamyl-tRNA(Glu) => 1114 H+ + 1114 Phosphate + 557 ADP + 557 GDP + 11 tRNA(Tyr) + 18 tRNA(Ala) + 10 tRNA(Arg) + 7 tRNA(Asn) + 8 tRNA(Cys) + 9 tRNA(Gln) + 19 tRNA(Gly) + 5 tRNA(His) + 15 tRNA(Ile) + 36 tRNA(Leu) + 15 tRNA(Lys) + 3 tRNA(Met) + 21 tRNA(Phe) + 20 tRNA(Pro) + 19 tRNA(Ser) + 17 tRNA(Thr) + 9 tRNA(Trp) + 19 tRNA(Val) + 10 tRNA(Asp) + 7 tRNA (Glu) + PAS_chr1-1_0498_peptide  (cytoplasm)

15306. r_PAS_chr1-3_0016_peptide_translation
   1026 H2O + 513 ATP + 513 GTP + 3 L-Tyrosyl-tRNA(Tyr) + 25 L-Alanyl-tRNA(Ala) + 8 L-Arginyl-tRNA(Arg) + 10 L-Asparaginyl-tRNA(Asn) + 10 L-Glutaminyl-tRNA(Gln) + 28 Glycyl-tRNA(Gly) + L-Histidyl-tRNA(His) + 18 L-Isoleucyl-tRNA(Ile) + 28 L-Leucyl-tRNA(Leu) + 17 L-Lysine-tRNA (Lys) + 3 L-Methionyl-tRNA (Met) + 10 L-Phenylalanyl-tRNA(Phe) + 8 L-Prolyl-tRNA(Pro) + 22 L-Seryl-tRNA(Ser) + 15 L-Threonyl-tRNA(Thr) + 2 L-Tryptophanyl-tRNA(Trp) + 21 L-Valyl-tRNA(Val) + 11 L-Aspartyl-tRNA(Asp) + 16 L-Glutamyl-tRNA(Glu) => 1026 H+ + 1026 Phosphate + 513 ADP + 513 GDP + 3 tRNA(Tyr) + 25 tRNA(Ala) + 8 tRNA(Arg) + 10 tRNA(Asn) + 10 tRNA(Gln) + 28 tRNA(Gly) + tRNA(His) + 18 tRNA(Ile) + 28 tRNA(Leu) + 17 tRNA(Lys) + 3 tRNA(Met) + 10 tRNA(Phe) + 8 tRNA(Pro) + 22 tRNA(Ser) + 15 tRNA(Thr) + 2 tRNA(Trp) + 21 tRNA(Val) + 11 tRNA(Asp) + 16 tRNA (Glu) + PAS_chr1-3_0016_peptide  (cytoplasm)

15307. r_PAS_chr1-3_0023_peptide_translation
   2650 H2O + 1325 ATP + 1325 GTP + 15 L-Tyrosyl-tRNA(Tyr) + 60 L-Alanyl-tRNA(Ala) + 26 L-Arginyl-tRNA(Arg) + 25 L-Asparaginyl-tRNA(Asn) + 10 L-Cysteinyl-tRNA(Cys) + 16 L-Glutaminyl-tRNA(Gln) + 43 Glycyl-tRNA(Gly) + 22 L-Histidyl-tRNA(His) + 42 L-Isoleucyl-tRNA(Ile) + 63 L-Leucyl-tRNA(Leu) + 35 L-Lysine-tRNA (Lys) + 9 L-Methionyl-tRNA (Met) + 25 L-Phenylalanyl-tRNA(Phe) + 40 L-Prolyl-tRNA(Pro) + 53 L-Seryl-tRNA(Ser) + 44 L-Threonyl-tRNA(Thr) + 7 L-Tryptophanyl-tRNA(Trp) + 46 L-Valyl-tRNA(Val) + 39 L-Aspartyl-tRNA(Asp) + 42 L-Glutamyl-tRNA(Glu) => 2650 H+ + 2650 Phosphate + 1325 ADP + 1325 GDP + 15 tRNA(Tyr) + 60 tRNA(Ala) + 26 tRNA(Arg) + 25 tRNA(Asn) + 10 tRNA(Cys) + 16 tRNA(Gln) + 43 tRNA(Gly) + 22 tRNA(His) + 42 tRNA(Ile) + 63 tRNA(Leu) + 35 tRNA(Lys) + 9 tRNA(Met) + 25 tRNA(Phe) + 40 tRNA(Pro) + 53 tRNA(Ser) + 44 tRNA(Thr) + 7 tRNA(Trp) + 46 tRNA(Val) + 39 tRNA(Asp) + 42 tRNA (Glu) + PAS_chr1-3_0023_peptide  (cytoplasm)

15308. r_PAS_chr1-3_0024_peptide_translation
   2022 H2O + 1011 ATP + 1011 GTP + 12 L-Tyrosyl-tRNA(Tyr) + 43 L-Alanyl-tRNA(Ala) + 13 L-Arginyl-tRNA(Arg) + 22 L-Asparaginyl-tRNA(Asn) + 8 L-Cysteinyl-tRNA(Cys) + 12 L-Glutaminyl-tRNA(Gln) + 46 Glycyl-tRNA(Gly) + 11 L-Histidyl-tRNA(His) + 32 L-Isoleucyl-tRNA(Ile) + 45 L-Leucyl-tRNA(Leu) + 37 L-Lysine-tRNA (Lys) + 11 L-Methionyl-tRNA (Met) + 23 L-Phenylalanyl-tRNA(Phe) + 17 L-Prolyl-tRNA(Pro) + 37 L-Seryl-tRNA(Ser) + 37 L-Threonyl-tRNA(Thr) + 4 L-Tryptophanyl-tRNA(Trp) + 40 L-Valyl-tRNA(Val) + 29 L-Aspartyl-tRNA(Asp) + 26 L-Glutamyl-tRNA(Glu) => 2022 H+ + 2022 Phosphate + 1011 ADP + 1011 GDP + 12 tRNA(Tyr) + 43 tRNA(Ala) + 13 tRNA(Arg) + 22 tRNA(Asn) + 8 tRNA(Cys) + 12 tRNA(Gln) + 46 tRNA(Gly) + 11 tRNA(His) + 32 tRNA(Ile) + 45 tRNA(Leu) + 37 tRNA(Lys) + 11 tRNA(Met) + 23 tRNA(Phe) + 17 tRNA(Pro) + 37 tRNA(Ser) + 37 tRNA(Thr) + 4 tRNA(Trp) + 40 tRNA(Val) + 29 tRNA(Asp) + 26 tRNA (Glu) + PAS_chr1-3_0024_peptide  (cytoplasm)

15309. r_PAS_chr1-3_0028_peptide_translation
   1150 H2O + 575 ATP + 575 GTP + 8 L-Tyrosyl-tRNA(Tyr) + 20 L-Alanyl-tRNA(Ala) + 8 L-Arginyl-tRNA(Arg) + 15 L-Asparaginyl-tRNA(Asn) + 4 L-Cysteinyl-tRNA(Cys) + 10 L-Glutaminyl-tRNA(Gln) + 17 Glycyl-tRNA(Gly) + 6 L-Histidyl-tRNA(His) + 19 L-Isoleucyl-tRNA(Ile) + 18 L-Leucyl-tRNA(Leu) + 25 L-Lysine-tRNA (Lys) + 5 L-Methionyl-tRNA (Met) + 11 L-Phenylalanyl-tRNA(Phe) + 20 L-Prolyl-tRNA(Pro) + 16 L-Seryl-tRNA(Ser) + 17 L-Threonyl-tRNA(Thr) + 6 L-Tryptophanyl-tRNA(Trp) + 20 L-Valyl-tRNA(Val) + 18 L-Aspartyl-tRNA(Asp) + 24 L-Glutamyl-tRNA(Glu) => 1150 H+ + 1150 Phosphate + 575 ADP + 575 GDP + 8 tRNA(Tyr) + 20 tRNA(Ala) + 8 tRNA(Arg) + 15 tRNA(Asn) + 4 tRNA(Cys) + 10 tRNA(Gln) + 17 tRNA(Gly) + 6 tRNA(His) + 19 tRNA(Ile) + 18 tRNA(Leu) + 25 tRNA(Lys) + 5 tRNA(Met) + 11 tRNA(Phe) + 20 tRNA(Pro) + 16 tRNA(Ser) + 17 tRNA(Thr) + 6 tRNA(Trp) + 20 tRNA(Val) + 18 tRNA(Asp) + 24 tRNA (Glu) + PAS_chr1-3_0028_peptide  (cytoplasm)

15310. r_PAS_chr1-3_0029_peptide_translation
   954 H2O + 477 ATP + 477 GTP + 5 L-Tyrosyl-tRNA(Tyr) + 17 L-Alanyl-tRNA(Ala) + 16 L-Arginyl-tRNA(Arg) + 11 L-Asparaginyl-tRNA(Asn) + 3 L-Cysteinyl-tRNA(Cys) + 11 L-Glutaminyl-tRNA(Gln) + 22 Glycyl-tRNA(Gly) + 5 L-Histidyl-tRNA(His) + 16 L-Isoleucyl-tRNA(Ile) + 18 L-Leucyl-tRNA(Leu) + 12 L-Lysine-tRNA (Lys) + 5 L-Methionyl-tRNA (Met) + 7 L-Phenylalanyl-tRNA(Phe) + 6 L-Prolyl-tRNA(Pro) + 15 L-Seryl-tRNA(Ser) + 12 L-Threonyl-tRNA(Thr) + 3 L-Tryptophanyl-tRNA(Trp) + 20 L-Valyl-tRNA(Val) + 17 L-Aspartyl-tRNA(Asp) + 17 L-Glutamyl-tRNA(Glu) => 954 H+ + 954 Phosphate + 477 ADP + 477 GDP + 5 tRNA(Tyr) + 17 tRNA(Ala) + 16 tRNA(Arg) + 11 tRNA(Asn) + 3 tRNA(Cys) + 11 tRNA(Gln) + 22 tRNA(Gly) + 5 tRNA(His) + 16 tRNA(Ile) + 18 tRNA(Leu) + 12 tRNA(Lys) + 5 tRNA(Met) + 7 tRNA(Phe) + 6 tRNA(Pro) + 15 tRNA(Ser) + 12 tRNA(Thr) + 3 tRNA(Trp) + 20 tRNA(Val) + 17 tRNA(Asp) + 17 tRNA (Glu) + PAS_chr1-3_0029_peptide  (cytoplasm)